Butanoate metabolism in Streptococcus mutans serotype c (strain NN2025)
Subsystem of Path2Models BMID000000141910, a genome-scale metabolic model of Streptococcus mutans serotype c (strain NN2025). It holds 20 reactions and 31 genes.
The model assigns no subsystems; reactions are grouped by the KEGG pathway of their KEGG reaction, so a group may be only a fragment of its pathway. Arrows are two-way because the pipeline did not curate directions.

reaction | equation | compartment | EC | gene rule | PMID
MNXR4909_i: Succinate-semialdehyde:NAD+ oxidoreductase | 2 H(+) + NADH(2-) + succinate(2-) <=> 4-oxobutanoate + H2O + NAD(+) | intracellular | 1.2.1.16, 1.2.1.24 | SmuNN2025_1863 | -
MNXR5687_i: butanal:NAD+ oxidoreductase (CoA-acylating) | H(+) + NADH(2-) + butanoyl-CoA <=> butanal + CoA + NAD(+) | intracellular | 1.2.1.10, 1.2.1.57 | SmuNN2025_0126 | -
MNXR5472_i: R03545 | H(+) + butanal + NADPH <=> butan-1-ol + NADP(+) | intracellular | 1.1.1.- | MetaCyc_GH9C_149_MONOMER | -
MNXR15352_i: R03544 | H(+) + NADH(2-) + butanal <=> butan-1-ol + NAD(+) | intracellular | 1.1.1.- | - | -
MNXR5668_i: (R,R)-Butane-2,3-diol:NAD+ oxidoreductase | H(+) + NADH(2-) + (R)-acetoin <=> (R,R)-butane-2,3-diol + NAD(+) | intracellular | 1.1.1.4 | SmuNN2025_0740 | -
MNXR9072_i: (R)-Acetoin:NAD+ oxidoreductase | H(+) + NADH(2-) + butane-2,3-dione <=> (R)-acetoin + NAD(+) | intracellular | 1.1.1.303, 1.1.1.4, 1.1.1.5 | SmuNN2025_0740 | -
MNXR391_i: 2-Acetolactate carboxy-lyase | H(+) + 2-acetyllactate <=> CO(2) + (R)-acetoin | intracellular | 4.1.1.5 | SmuNN2025_0654 or MetaCyc_GH9C_707_MONOMER | -
MNXR392_i: pyruvate:pyruvate acetaldehydetransferase (decarboxylating) | H(+) + 2 pyruvate <=> CO(2) + 2-acetyllactate | intracellular | 2.2.1.6, 4.1.3.18 | SmuNN2025_0653 or SmuNN2025_1724 or SmuNN2025_1725 or MetaCyc_GH9C_706_MONOMER or MetaCyc_GH9C_1784_MONOMER or MetaCyc_GH9C_1785_MONOMER | -
MNXR56605_i: pyruvate:ferredoxin 2-oxidoreductase (CoA-acetylating) | H(+) + CO(2) + reduced ferredoxin + acetyl-CoA(4-) <=> CoA + oxidized ferredoxin + pyruvate | intracellular | 1.2.7.-, 1.2.7.1 | SmuNN2025_0115 or SmuNN2025_0116 or SmuNN2025_0117 or SmuNN2025_0118 or SmuNN2025_0677 or SmuNN2025_0678 or SmuNN2025_0679 or SmuNN2025_0680 or SmuNN2025_1479 or SmuNN2025_1558 | -
MNXR4175_i: Acetyl-CoA:formate C-acetyltransferase | CoA + pyruvate <=> acetyl-CoA(4-) + formate | intracellular | 1.97.1.4, 2.3.1.54 | SmuNN2025_1479 or SmuNN2025_1558 or SmuNN2025_0115 or SmuNN2025_0116 or SmuNN2025_0117 or SmuNN2025_0118 or SmuNN2025_0677 or SmuNN2025_0678 or SmuNN2025_0679 or SmuNN2025_0680 or MetaCyc_GH9C_1536_MONOMER or MetaCyc_GH9C_1616_MONOMER | -
MNXR341_i: Acetyl-CoA:acetyl-CoA C-acetyltransferase | CoA + acetoacetyl-CoA(4-) <=> 2 acetyl-CoA(4-) | intracellular | 2.3.1.16, 2.3.1.9 | SmuNN2025_1777 | -
MNXR2982_i: acetyl-CoA:acetoacetyl-CoA C-acetyltransferase (thioester-hydrolysing, carboxymethyl-forming) | H(+) + CoA + (3S)-3-hydroxy-3-methylglutaryl-CoA(5-) <=> acetoacetyl-CoA(4-) + H2O + acetyl-CoA(4-) | intracellular | 2.3.3.10, 4.1.3.5 | SmuNN2025_1084 | -
MNXR2984_i: (S)-3-hydroxy-3-methylglutaryl-CoA acetoacetate-lyase (acetyl-CoA-forming) | acetoacetate + acetyl-CoA(4-) <=> (3S)-3-hydroxy-3-methylglutaryl-CoA(5-) | intracellular | 4.1.3.4 | - | -
MNXR980_i: Butanoyl-CoA:acetate CoA-transferase | acetyl-CoA(4-) + butyrate <=> butanoyl-CoA + acetate | intracellular | 2.8.3.8 | - | -
MNXR6304_i: butanal:NADP+ oxidoreductase (CoA-acylating) | H(+) + butanoyl-CoA + NADPH <=> butanal + CoA + NADP(+) | intracellular | 1.2.1.10, 1.2.1.57 | MetaCyc_GH9C_149_MONOMER | -
MNXR4910_i: Succinate-semialdehyde:NADP+ oxidoreductase | 2 H(+) + succinate(2-) + NADPH <=> 4-oxobutanoate + H2O + NADP(+) | intracellular | 1.2.1.16, 1.2.1.79 | SmuNN2025_1863 or MetaCyc_GH9C_1941_MONOMER | -
MNXR30569_i: 4-aminobutanoate:2-oxoglutarate aminotransferase | 4-oxobutanoate + L-glutamate <=> 4-aminobutanoate + 2-oxoglutarate | intracellular | 2.6.1.19 | MetaCyc_GH9C_1382_MONOMER | -
MNXR35686_i: Succinate:ubiquinone oxidoreductase | succinate(2-) + Ubiquinone <=> Ubiquinol + fumarate(2-) | intracellular | 1.3.5.1 | SmuNN2025_0152 or SmuNN2025_0691 | -
MNXR3385_i: Maleate cis-trans-isomerase | fumarate(2-) <=> maleate(2-) | intracellular | 5.2.1.1 | - | -
MNXR1863_i: (S)-3-Hydroxybutanoyl-CoA hydro-lyase | H2O + crotonoyl-CoA(4-) <=> (S)-3-hydroxybutanoyl-CoA(4-) | intracellular | 4.2.1.-, 4.2.1.116, 4.2.1.17, 4.2.1.55 | MetaCyc_GH9C_430_MONOMER | -